Organism: Saccharomyces cerevisiae
Category: Metabolite Pathway / Metabolic

## Description
The biosynthesis of cardiolipin (CL) begins in the endoplasmic reticulum. Glycerone phosphate interacts with an NADPH resulting in the release of NADP and glycerol 3-phosphate. Glycerol 3-phosphate reacts with glycerol-3-phosphate O-acyltransferase resulting in the release of 1-acyl-sn-glycerol 3-phosphate (lysophosphatidic acid or LysoPA). The resulting compound reacts with an acyl-CoA via lysophosphatidate acyltransferase, resulting in the release of a phosphatidic acid (PA or 1,2-diacyl-sn-glycerol 3-phosphate). Phosphatidic acid is transported to the mitochondrial outer membrane. Once in, it gets transported into the mitochondrial inner membrane. The phosphatidic acid reacts with cytidine triphosphate through a phosphatidate cytidyltransferase resulting in the release of a CDP-diacylglycerol (CDP-DG). The resulting compound reacts with a glycerol 3-phosphate through a CDP-diacylglycerol-glycerol-3-phosphate 3-phosphatidyltransferase resulting in the release of cytidine monophosphate and phosphatidylglycerophosphate (PGP). PGP reacts with phosphatidylglycerophosphatase GEP4 resulting in the release of phosphatidylglycerol (PG). PG reacts with a CDP-DG through a cardiolipin synthase resulting in the release of CL and cytidine monophosphate. Cardiolipin remodelling begins with the removal of an acyl chain to form 1-monolysocardiolipin (1-MLCL) via the lipase Cld1p. This is followed by the enzyme Taz1p transferring an acyl chain from a phospholipid (e.g. phosphatidylcholine) to reform cardiolipin.

## Proteins
Glycerol-3-phosphate O-acyltransferase 2 (GPT2, P36148); Glycerol-3-phosphate O-acyltransferase 1 (SCT1, P32784); acyl-CoA:lyso-phospholipid acyltransferase (ALE1, Q08548); Probable 1-acyl-sn-glycerol-3-phosphate acyltransferase (SLC1, P33333); Lipase 4 (TGL4, P36165); Lysophosphatidic acid:oleoyl-CoA acyltransferase 1 (LOA1, Q06508); Lipase 5 (TGL5, Q12043); CDP-diacylglycerol--glycerol-3-phosphate 3-phosphatidyltransferase (PGS1, P25578); Phosphatidate cytidylyltransferase, mitochondrial (TAM41, P53230); Phosphatidylglycerophosphatase GEP4, mitochondrial (GEP4, P38812); Protein UPS1, mitochondrial (UPS1, Q05776); Mitochondrial distribution and morphology protein 34 (MDM34, P53083); Phosphatidate cytidylyltransferase (CDS1, P38221); Mitochondrial distribution and morphology protein 35 (MDM35, O60200); Maintenance of mitochondrial morphology protein 1 (MMM1, P41800); Mitochondrial distribution and morphology protein 10 (MDM10, P18409); Mitochondrial distribution and morphology protein 12 (MDM12, Q92328); Cardiolipin synthase (CMP-forming) (CRD1, Q07560); lipase Cldp1 (CENPK1137D_3078, N1P9W4); transacylase Taz1p (CENPK1137D_1833, N1NWI7)

## Metabolites
(2E)-Hexadecenoyl-CoA; 1-MLCL(0:0/16:0/16:0/16:0); 1-palmitoylglycerol 3-phosphate; 2-MLCL(16:0/16:0/16:0/0:0); CDP-DG(14:0/14:1(9Z)); CDP-DG(18:1(11Z)/20:0); CL(14:0/14:1(9Z)/18:1(11Z)/20:0); Coenzyme A; Cytidine monophosphate; Cytidine triphosphate; Glycerol 3-phosphate; Glycerone phosphate; Hydrogen Ion; NADP; NADPH; PA(14:0/14:1(9Z)); PG(16:0/16:0); PGP(16:0/16:0); Palmityl-CoA; Phosphate; Pyrophosphate; Water

## Steps
1. Hydrogen Ion + Glycerone phosphate + NADPH => NADP + Glycerol 3-phosphate
2. (2E)-Hexadecenoyl-CoA + Glycerol 3-phosphate => Coenzyme A + 1-palmitoylglycerol 3-phosphate; enzyme: Glycerol-3-phosphate O-acyltransferase (GPT2, SCT1)
3. Palmityl-CoA + 1-palmitoylglycerol 3-phosphate => Coenzyme A + PA(14:0/14:1(9Z)); enzyme: oleoyl-CoA: lysophosphatidate acyltransferase (LOA1, ALE1, TGL4, SLC1, TGL5)
4. Transport: PA(14:0/14:1(9Z)) [Mitochondrial Outer Membrane] => PA(14:0/14:1(9Z)) [Inner Membrane]; transporter: Ups1/Mdm35p heterodimer (UPS1, MDM35)
5. Transport: PA(14:0/14:1(9Z)) [Endoplasmic Reticulum] => PA(14:0/14:1(9Z)) [Mitochondrial Outer Membrane]; transporter: ERMES COMPLEX (MMM1, MDM12, MDM10, MDM34)
6. PA(14:0/14:1(9Z)) + Cytidine triphosphate + Hydrogen Ion => CDP-DG(14:0/14:1(9Z)) + Pyrophosphate; enzyme: Phosphatidate cytidylyltransferase (CDS1, TAM41); EC 2.7.7.41
7. CDP-DG(14:0/14:1(9Z)) + Glycerol 3-phosphate => Cytidine monophosphate + PGP(16:0/16:0) + Hydrogen Ion; enzyme: CDP-diacylglycerol--glycerol-3-phosphate 3-phosphatidyltransferase (PGS1); EC 2.7.8.5
8. Water + PGP(16:0/16:0) => PG(16:0/16:0) + Phosphate; enzyme: Phosphatidylglycerophosphatase GEP4, mitochondrial (GEP4); EC 3.1.3.27
9. PG(16:0/16:0) + CDP-DG(18:1(11Z)/20:0) => Cytidine monophosphate + Hydrogen Ion + CL(14:0/14:1(9Z)/18:1(11Z)/20:0); enzyme: Cardiolipin synthase (CMP-forming) (CRD1); EC 2.7.8.41
10. CL(14:0/14:1(9Z)/18:1(11Z)/20:0) => CL(14:0/14:1(9Z)/18:1(11Z)/20:0) (the change is not specified)
11. CL(14:0/14:1(9Z)/18:1(11Z)/20:0) => 1-MLCL(0:0/16:0/16:0/16:0); enzyme: lipase Cldp1 (CENPK1137D_3078)
12. 1-MLCL(0:0/16:0/16:0/16:0) => 2-MLCL(16:0/16:0/16:0/0:0)
13. 2-MLCL(16:0/16:0/16:0/0:0) => 2-MLCL(16:0/16:0/16:0/0:0) (the change is not specified)
14. 2-MLCL(16:0/16:0/16:0/0:0) => CL(14:0/14:1(9Z)/18:1(11Z)/20:0); enzyme: transacylase Taz1p (CENPK1137D_1833)

## References
PMID 8196651, PMID 7961476, PMID 15210723, PMID 7476212, PMID 8789261, PMID 9169874, PMID 11544256, PMID 8196765, PMID 24374639, PMID 7608137, PMID 1332308, PMID 8972579, PMID 8203164

Pathway: Cardiolipin Biosynthesis CL(14:0/14:1(9Z)/18:1(11Z)/20:0) (SMP0007756, PW008614)